# Secondary bile acid biosynthesis - Bradyrhizobium sp. ORS 278
KEGG pathway bra00121
Organism: Bradyrhizobium sp. ORS 278 (Prokaryotes > Bacteria > Alphaproteobacteria > Bradyrhizobium)
Derived from the reference map by orthology, which does not show that the pathway is active here.
Class: Metabolism > Lipid metabolism

The secondary bile acids are derived from the primary bile acids by the enzymatic action of intestinal bacteria through the process of deconjugation and dehydroxylation. The secondary bile acids in humans include deoxycholic acid and lithocholic acid, formed from the 7alpha-dehydroxylation of cholic acid and chenodeoxycholic acid, respectively.

Genes
  BRADO6529: putative acyl-CoA ligase [K15868; EC 6.2.1.7]
